Cofactor recycling in Chlamydomonas reinhardtii
Subsystem of Model Exported from COBRA Toolbox (arendma/COMMIT), a genome-scale metabolic model of Chlamydomonas reinhardtii. It holds 4 reactions and 11 genes.

1. ferrocytochrome c recycle, chloroplast
   Ferricytochrome c <=> Ferrocytochrome c  (chloroplast)
   Genes: Cre16.g670950.t1.2 or Cre16.g651050.t1.2

2. ferrocytochrome b5 recycle, cytosol
   Ferricytochrome b5 <=> Ferrocytochrome b5  (cytosol)
   Genes: Cre16.g659350.t1.2 or Cre16.g659300.t1.1 or Cre13.g574800.t1.2 or Cre13.g574800.t2.1 or Cre13.g586550.t1.2 or Cre16.g659250.t1.2

3. electron transfer flavoprotein
   Electron transfer flavoprotein oxidized + FADH2 => Electron transfer flavoprotein reduced + FAD  (mitochondria)
   Genes: Cre16.g687950.t1.2 and Cre12.g554953.t1.1

4. Electron transfer flavoprotein-ubiquinone oxidoreductase
   Electron transfer flavoprotein reduced + Ubiquinone => Electron transfer flavoprotein oxidized + Ubiquinol  (mitochondria)
   Genes: Cre02.g094300.t1.2

Genes: Cre16.g670950.t1.2, Cre16.g651050.t1.2, Cre16.g659350.t1.2, Cre16.g659300.t1.1, Cre13.g574800.t1.2, Cre13.g574800.t2.1, Cre13.g586550.t1.2, Cre16.g659250.t1.2, Cre16.g687950.t1.2, Cre12.g554953.t1.1, Cre02.g094300.t1.2